Nicotinate and nicotinamide metabolism in an organism or community that the file does not name
Subsystem of SRR9220652.asm1 (Gibbons-Lab/2021_microbiome_course_data), a genome-scale metabolic model of an organism or community that the file does not name. It holds 3 reactions and 3 genes.
The model file names no subsystems; reactions are grouped by the subsystem or pathway that their identifiers have in BiGG, VMH, KEGG or MetaCyc, so a group may be only a fragment of its pathway.

1. L-aspartate oxidase (ASPO2), EC 1.4.1.21
   L-Aspartate + NAD+ → 2 H+ + Iminoaspartate + NADH  (cytosol)
   Genes: k141_68_38 or k141_68_39
   Rhea 42440, 42441; KEGG R07410; MetaNetX MNXR96089

2. L-aspartate oxidase (ASPO2y), EC 1.4.1.21
   L-Aspartate + NADP+ → 2 H+ + Iminoaspartate + NADPH  (cytosol)
   Genes: k141_68_38
   Rhea 42444, 42445; KEGG R07407; MetaNetX MNXR96090

3. NAPRTase (rev) (NAPRT), EC 2.4.2.11
   H+ + Nicotinate + 5-Phospho-alpha-D-ribose 1-diphosphate ⇌ Nicotinate D-ribonucleotide + Diphosphate  (cytosol)
   Genes: k141_57_9
   Rhea 13393, 13394; MetaNetX MNXR101910

Genes: k141_68_38, k141_68_39, k141_57_9